One subsystem of Escherichia_33 (cgj-tang/MAMBO_MCMC_run), a genome-scale metabolic model of an organism or community that the file does not name: 12 reactions and 11 genes.
The model file names no subsystems; reactions are grouped by the subsystem or pathway that their identifiers have in BiGG, VMH, KEGG or MetaCyc, so a group may be only a fragment of its pathway.

reaction | equation | compartment | EC | gene rule | PMID
ATP:pyridoxal 5'-phosphotransferase | ATP + Pyridoxal <-> ADP + Pyridoxal phosphate | cytosol_0 | 2.7.1.35 | (kb|g.3206.peg.3279) or (kb|g.3206.peg.3095) | -
ATP:pyridoxal 5'-phosphotransferase | ATP + PM <-> ADP + Pyridoxamine phosphate | cytosol_0 | 2.7.1.35 | (kb|g.3206.peg.3279) or (kb|g.3206.peg.3095) | -
Pyridoxamine-5'-phosphate:oxygen oxidoreductase (deaminating) | H2O + O2 + Pyridoxamine phosphate -> NH3 + Pyridoxal phosphate + H2O2 | cytosol_0 | 1.4.3.5 | kb|g.3206.peg.3023 | -
ATP:pyridoxal 5'-phosphotransferase | ATP + Pyridoxol <-> ADP + Pyridoxine phosphate | cytosol_0 | 2.7.1.-, 2.7.1.35 | (kb|g.3206.peg.3279) or (kb|g.3206.peg.3095) | -
Pyridoxine 5-phosphate:oxygen oxidoreductase (deaminating) | O2 + Pyridoxine phosphate -> Pyridoxal phosphate + H2O2 | cytosol_0 | 1.4.3.5 | kb|g.3206.peg.3023 | -
O-Phospho-4-hydroxy-L-threonine phospho-lyase (adding water) | H2O + 4-(Phosphonooxy)-threonine -> Phosphate + H+ + 4-Hydroxy-L-threonine | cytosol_0 | 4.2.3.1 | kb|g.3206.peg.2828 | -
D-erythrose 4-phosphate:NAD+ oxidoreductase | H2O + NAD + D-Erythrose4-phosphate -> NADH + 2 H+ + 4-Phosphoerythronate | cytosol_0 | 1.2.1.72 | (kb|g.3206.peg.3512) or ((kb|g.3206.peg.2581) or (kb|g.3206.peg.2568) or (kb|g.3206.peg.3749)) | -
O-Phospho-4-hydroxy-L-threonine:2-oxoglutarate aminotransferase | 2-Oxoglutarate + 4-(Phosphonooxy)-threonine <-> L-Glutamate + 2-Oxo-3-hydroxy-4-phosphobutanoate | cytosol_0 | 2.6.1.52 | kb|g.3206.peg.4562 | -
NAD-dependent threonine 4-phosphate dehydrogenase | NAD + 4-(Phosphonooxy)-threonine <-> NADH + H+ + 2-Amino-3-oxo-4-phosphonooxybutyrate | cytosol_0 | 1.1.1.262 | kb|g.3206.peg.4450 | -
rxn05116 | H+ + 2-Amino-3-oxo-4-phosphonooxybutyrate -> CO2 + 3-Amino-2-oxopropyl phosphate | cytosol_0 | - | unknown gene | -
pyridoxine 5'-phosphate synthase | 1-deoxy-D-xylulose5-phosphate + 3-Amino-2-oxopropyl phosphate -> 2 H2O + Phosphate + 2 H+ + Pyridoxine phosphate | cytosol_0 | 2.6.99.2 | kb|g.3206.peg.3577 | -
rxn05144 | L-Glutamine + Glyceraldehyde3-phosphate + D-Ribulose5-phosphate -> 3 H2O + Phosphate + Pyridoxal phosphate + L-Glutamate + 2 H+ | cytosol_0 | - | unknown gene | -

Subsystem: Vitamin B6 metabolism